One subsystem of Alistipes putredinis DSM 17216 (cgj-tang/MAMBO_MCMC_run), a genome-scale metabolic model of Alistipes putredinis DSM 17216: 49 reactions and 17 genes.
The model file names no subsystems; reactions are grouped by the subsystem or pathway that their identifiers have in BiGG, VMH, KEGG or MetaCyc, so a group may be only a fragment of its pathway.

1. adenylate kinase, EC 2.7.4.3
   AMP + ATP ⇌ 2 ADP  (cytosol)
   Genes: g.1522.peg.2323 [g24]

2. adentylate kinase (GTP), EC 2.7.4.3
   AMP + GTP ⇌ ADP + GDP  (cytosol)
   Genes: g.1522.peg.2323 [g24]

3. cytidylate kinase (CMP), EC 2.7.4.14, 2.7.4.25
   ATP + CMP ⇌ ADP + CDP  (cytosol)
   Genes: g.1522.peg.1405 [g76] or g.1522.peg.1025 [g77]

4. nucleoside-diphosphate kinase (ATP:CDP), EC 3.6.1.6
   ATP + CDP ⇌ ADP + CTP  (cytosol)

5. ribonucleoside-triphosphate reductase (CTP), EC 1.17.4.2
   CTP + Reduced thioredoxin → dCTP + Water + Oxidized thioredoxin  (cytosol)
   Genes: g.1522.peg.212 [g262]

6. nucleoside-diphosphate kinase (ATP:dCDP), EC 2.7.4.6
   ATP + dCDP ⇌ ADP + dCTP  (cytosol)

7. cytidylate kinase (dCMP), EC 2.7.4.14
   ATP + dCMP ⇌ ADP + dCDP  (cytosol)
   Genes: g.1522.peg.1405 [g76] or g.1522.peg.1025 [g77]

8. deoxyguanylate kinase (dGMP:ATP), EC 1.14.99.25
   ATP + dGMP ⇌ ADP + dGDP  (cytosol)
   Genes: g.1522.peg.235 [g84]

9. Nucleoside-diphosphate kinase (ATP:dGDP), EC 2.7.4.6
   ATP + dGDP ⇌ ADP + dGTP  (cytosol)

10. nucleoside-diphosphate kinase (ATP:GDP), EC 3.4.13.3
   ATP + GDP ⇌ ADP + GTP  (cytosol)

11. nucleoside-diphosphate kinase (ATP:UDP), EC 3.6.1.6
   ATP + UDP ⇌ ADP + UTP  (cytosol)

12. ribonucleoside-triphosphate reductase (UTP), EC 1.17.4.2
   Reduced thioredoxin + UTP → dUTP + Water + Oxidized thioredoxin  (cytosol)
   Genes: g.1522.peg.212 [g262]

13. Nucleoside-diphosphate kinase (ATP:dUDP), EC 2.7.4.6
   ATP + dUDP ⇌ ADP + dUTP  (cytosol)

14. Nucleoside-diphosphate kinase (ATP:dADP), EC 2.7.4.6
   ATP + dADP ⇌ ADP + dATP  (cytosol)

15. nicotinate-nucleotide adenylyltransferase, EC 2.7.7.18
   ATP + proton + Nicotinate D-ribonucleotide → Deamino-NAD+ + Diphosphate  (cytosol)

16. 5'-nucleotidase (XMP), EC 3.1.3.5
   Water + Xanthosine 5'-phosphate → hydrogenphosphate + xanthosine  (cytosol)

17. purine-nucleoside phosphorylase (Xanthosine), EC 3.4.2.1
   hydrogenphosphate + xanthosine ⇌ alpha-D-Ribose 1-phosphate + Xanthine  (cytosol)
   Genes: g.1522.peg.1131 [g103] or g.1522.peg.1717 [g104]

18. purine-nucleoside phosphorylase (Adenosine), EC 3.4.2.1
   Adenosine + hydrogenphosphate ⇌ Adenine + alpha-D-Ribose 1-phosphate  (cytosol)
   Genes: g.1522.peg.1131 [g103] or g.1522.peg.1717 [g104]

19. purine-nucleoside phosphorylase (Deoxyadenosine), EC 3.4.2.1
   2-deoxyadenosine + hydrogenphosphate ⇌ 2-Deoxy-D-ribose 1-phosphate + Adenine  (cytosol)
   Genes: g.1522.peg.1131 [g103] or g.1522.peg.1717 [g104]

20. deoxyuridine phosphorylase, EC 2.4.2.1, 2.4.2.2, 2.4.2.3
   Deoxyuridine + hydrogenphosphate ⇌ 2-Deoxy-D-ribose 1-phosphate + uracil  (cytosol)
   Genes: g.1522.peg.1131 [g103] or g.1522.peg.1717 [g104]

21. purine-nucleoside phosphorylase (Deoxyguanosine), EC 3.4.2.1
   Deoxyguanosine + hydrogenphosphate ⇌ 2-Deoxy-D-ribose 1-phosphate + Guanine  (cytosol)
   Genes: g.1522.peg.1131 [g103] or g.1522.peg.1717 [g104]

22. purine-nucleoside phosphorylase (Deoxyinosine), EC 3.4.2.1
   Deoxyinosine + hydrogenphosphate ⇌ 2-Deoxy-D-ribose 1-phosphate + Hypoxanthine  (cytosol)
   Genes: g.1522.peg.1131 [g103] or g.1522.peg.1717 [g104]

23. hypoxanthine phosphoribosyltransferase (Hypoxanthine), EC 2.4.2.8
   Hypoxanthine + 5-Phospho-alpha-D-ribose 1-diphosphate → IMP + Diphosphate  (cytosol)
   Genes: g.1522.peg.889 [g155]

24. 5'-nucleotidase (IMP), EC 3.1.3.5
   Water + IMP → Inosine + hydrogenphosphate  (cytosol)

25. purine-nucleoside phosphorylase (Inosine), EC 3.4.2.1
   Inosine + hydrogenphosphate ⇌ Hypoxanthine + alpha-D-Ribose 1-phosphate  (cytosol)
   Genes: g.1522.peg.1131 [g103] or g.1522.peg.1717 [g104]

26. purine-nucleoside phosphorylase (Guanosine), EC 3.4.2.1
   Guanosine + hydrogenphosphate ⇌ Guanine + alpha-D-Ribose 1-phosphate  (cytosol)
   Genes: g.1522.peg.1131 [g103] or g.1522.peg.1717 [g104]

27. guanine phosphoribosyltransferase, EC 2.4.2.8
   Guanine + 5-Phospho-alpha-D-ribose 1-diphosphate → GMP + Diphosphate  (cytosol)
   Genes: g.1522.peg.889 [g155]

28. guanylate kinase (GMP:ATP), EC 2.7.4.8
   ATP + GMP ⇌ ADP + GDP  (cytosol)
   Genes: g.1522.peg.235 [g84]

29. 5'-nucleotidase (GMP), EC 3.1.3.5
   GMP + Water → Guanosine + hydrogenphosphate  (cytosol)

30. uracil phosphoribosyltransferase, EC 2.4.2.9
   5-Phospho-alpha-D-ribose 1-diphosphate + uracil → Diphosphate + UMP  (cytosol)
   Genes: g.1522.peg.1715 [g308] and Unknown [g18]

31. 5'-nucleotidase (UMP), EC 3.1.3.5
   Water + UMP → hydrogenphosphate + Uridine  (cytosol)

32. uridine kinase (ATP:Uridine), EC 2.7.1.48
   ATP + Uridine → ADP + proton + UMP  (cytosol)
   Genes: g.1522.peg.701 [g74] or g.1522.peg.1639 [g75]

33. UMP kinase, EC 2.7.4.14, 2.7.4.22, 2.7.4.4
   ATP + UMP ⇌ ADP + UDP  (cytosol)
   Genes: g.1522.peg.364 [g307]

34. uridine kinase (GTP:Uridine), EC 2.7.1.48
   GTP + Uridine → GDP + proton + UMP  (cytosol)
   Genes: g.1522.peg.701 [g74] or g.1522.peg.1639 [g75]

35. 5'-nucleotidase (CMP), EC 3.1.3.5
   CMP + Water → Cytidine + hydrogenphosphate  (cytosol)

36. ATPcytidine 5-phosphotransferase, EC 2.7.1.213, 2.7.1.48
   ATP + Cytidine → ADP + CMP + proton  (cytosol)
   Genes: g.1522.peg.701 [g74] or g.1522.peg.1639 [g75]

37. cytidine kinase (GTP), EC 2.7.1.48
   Cytidine + GTP → CMP + GDP + proton  (cytosol)
   Genes: g.1522.peg.701 [g74] or g.1522.peg.1639 [g75]

38. 5'-nucleotidase (dAMP), EC 3.1.3.5
   dAMP(2-) + Water → 2-deoxyadenosine + hydrogenphosphate  (cytosol)

39. 5'-nucleotidase (AMP), EC 3.1.3.5
   AMP + Water → Adenosine + hydrogenphosphate  (cytosol)

40. 5'-nucleotidase (dGMP), EC 3.1.3.5
   dGMP + Water → Deoxyguanosine + hydrogenphosphate  (cytosol)

41. ribonucleoside-triphosphate reductase (ATP), EC 1.17.4.2
   ATP + Reduced thioredoxin → dATP + Water + Oxidized thioredoxin  (cytosol)
   Genes: g.1522.peg.212 [g262]

42. ribonucleoside-triphosphate reductase (GTP), EC 1.17.4.2
   GTP + Reduced thioredoxin → dGTP + Water + Oxidized thioredoxin  (cytosol)
   Genes: g.1522.peg.212 [g262]

43. dTMP kinase, EC 1.4.3.3
   ATP + dTMP → ADP + dTDP  (cytosol)
   Genes: g.1522.peg.1538 [g101]

44. nucleoside-diphosphate kinase (ATP:dTDP), EC 3.6.1.6
   ATP + dTDP ⇌ ADP + dTTP  (cytosol)

45. deoxyuridine kinase (ATP:Deoxyuridine), EC 2.7.1.21
   ATP + Deoxyuridine → ADP + dUMP + proton  (cytosol)
   Genes: g.1522.peg.1409 [g102]

46. 5'-nucleotidase (dUMP), EC 3.1.3.5
   dUMP + Water → Deoxyuridine + hydrogenphosphate  (cytosol)
   Genes: g.1522.peg.1215 [g210]

47. thymidylate synthase, EC 2.1.1.45
   dUMP + 5,10-Methylenetetrahydrofolate → 7,8-Dihydrofolate + dTMP  (cytosol)
   Genes: g.1522.peg.676 [g285]

48. 5'-nucleotidase (dTMP), EC 3.1.3.5
   dTMP + Water → hydrogenphosphate + Thymidine  (cytosol)

49. thymidine kinase (ATP:thymidine), EC 2.7.1.145, 2.7.1.21
   ATP + Thymidine → ADP + dTMP + proton  (cytosol)
   Genes: g.1522.peg.1409 [g102]

Genes: g.1522.peg.2323, g.1522.peg.701, g.1522.peg.1639, g.1522.peg.1405, g.1522.peg.1025, g.1522.peg.235, g.1522.peg.1538, g.1522.peg.1409, g.1522.peg.1131, g.1522.peg.1717, g.1522.peg.889, g.1522.peg.1215, g.1522.peg.212, g.1522.peg.676, g.1522.peg.364, g.1522.peg.1715, Unknown

Subsystem: Nucleotide Salvage Pathway